One subsystem of AGORA2 Coprococcus nov ERR2221394, a genome-scale metabolic model of Coprococcus nov ERR2221394, version 2.01: 10 reactions and 8 genes.

reaction | equation | compartment | EC | gene rule | PMID
acyl-carrier protein synthase | apoprotein + Coenzyme A → acyl carrier protein + proton + adenosine 3,5-bismonophosphate(4-) | cytosol | 2.7.8.7 | - | -
3-methyl-2-oxobutanoate hydroxymethyltransferase | 3-methyl-2-oxobutanoate + Water + 5,10-Methylenetetrahydrofolate → 2-Dehydropantoate + 5,6,7,8-Tetrahydrofolate | cytosol | 2.1.2.11 | ERR2221394.contigs.RAST.CDS.317 | -
2 dehydropantoate 2 reductase | 2-Dehydropantoate + proton + Nicotinamide adenine dinucleotide phosphate - reduced ⇌ Nicotinamide adenine dinucleotide phosphate + (R)-Pantoate | cytosol | 1.1.1.169 | ERR2221394.contigs.RAST.CDS.2775 or ERR2221394.contigs.RAST.CDS.2064 | -
pantothenate synthase | beta-alanine + ATP + (R)-Pantoate → AMP + proton + (R)-Pantothenate + Diphosphate | cytosol | 6.3.2.1 | ERR2221394.contigs.RAST.CDS.316 | -
Pantothenate Kinase | ATP + (R)-Pantothenate → D-4-Phosphopantothenate + ADP + proton | cytosol | 2.7.1.33 | ERR2221394.contigs.RAST.CDS.2215 | -
Phosphopantothenate-Cysteine Ligase | D-4-Phosphopantothenate + ATP + L-cysteine → N-((R)-4-Phosphopantothenoyl)-L-cysteine + AMP + proton + Diphosphate | cytosol | 6.3.2.-, 6.3.2.5 | ERR2221394.contigs.RAST.CDS.2213 | -
Phosphopantothenoylcysteine Decarboxylase | N-((R)-4-Phosphopantothenoyl)-L-cysteine + proton → Carbon dioxide + Pantetheine 4-phosphate | cytosol | 4.1.1.36 | ERR2221394.contigs.RAST.CDS.2213 and ERR2221394.contigs.RAST.CDS.2213 | -
Phosphopantetheine Adenylyltransferase (Ec 2.7.7.3) | ATP + proton + Pantetheine 4-phosphate → Dephospho-CoA + Diphosphate | cytosol | - | ERR2221394.contigs.RAST.CDS.3551 | -
Dephospho Coenzyme A Kinase | ATP + Dephospho-CoA → ADP + Coenzyme A + proton | cytosol | 2.7.1.24 | ERR2221394.contigs.RAST.CDS.1507 | -
(R)-4-Phosphopantothenate:L-Cysteine Ligase Ec:6.3.2.5 | D-4-Phosphopantothenate + CTP + L-cysteine → N-((R)-4-Phosphopantothenoyl)-L-cysteine + CMP + proton + Diphosphate | cytosol | 6.3.2.5 | ERR2221394.contigs.RAST.CDS.2213 | -

Genes: ERR2221394.contigs.RAST.CDS.1507, ERR2221394.contigs.RAST.CDS.2775, ERR2221394.contigs.RAST.CDS.2064, ERR2221394.contigs.RAST.CDS.317, ERR2221394.contigs.RAST.CDS.316, ERR2221394.contigs.RAST.CDS.2215, ERR2221394.contigs.RAST.CDS.2213, ERR2221394.contigs.RAST.CDS.3551

Subsystem: CoA synthesis